One subsystem of Path2Models BMID000000140596, a genome-scale metabolic model of Olsenella uli (strain ATCC 49627 / DSM 7084 / CIP 109912 / JCM 12494 / VPI D76D-27C): 17 reactions and 20 genes.
The model assigns no subsystems; reactions are grouped by the KEGG pathway of their KEGG reaction, so a group may be only a fragment of its pathway. Arrows are two-way because the pipeline did not curate directions.

1. isocitrate hydro-lyase (cis-aconitate-forming), EC 4.2.1.3
   H2O + cis-aconitate(3-) <=> isocitrate(3-)  (intracellular)
   Genes: acnA [Olsu_0853]

2. citrate hydro-lyase (cis-aconitate-forming), EC 4.2.1.3, 4.2.1.4
   H2O + cis-aconitate(3-) <=> citrate  (intracellular)
   Genes: acnA [Olsu_0853] or MetaCyc_GHMD_874_MONOMER

3. acetyl-CoA:oxaloacetate C-acetyltransferase (thioester-hydrolysing), EC 2.3.3.1, 2.3.3.3, 4.1.3.7
   H2O + acetyl-CoA(4-) + oxaloacetate <=> H(+) + CoA + citrate  (intracellular)
   Genes: OLSU_RS02830 [Olsu_0573] or MetaCyc_GHMD_583_MONOMER

4. Acetyl-CoA:acetyl-CoA C-acetyltransferase, EC 2.3.1.16, 2.3.1.9
   CoA + acetoacetyl-CoA(4-) <=> 2 acetyl-CoA(4-)  (intracellular)
   Genes: OLSU_RS02585 [Olsu_0523]

5. acetyl-CoA:glyoxylate C-acetyltransferase (thioester-hydrolysing, carboxymethyl-forming), EC 2.3.3.9, 4.1.3.2
   H2O + acetyl-CoA(4-) + glyoxylate <=> H(+) + CoA + (S)-malate  (intracellular)

6. (S)-malate:NAD+ oxidoreductase, EC 1.1.1.299, 1.1.1.37, 1.1.1.38
   H(+) + NADH(2-) + oxaloacetate <=> NAD(+) + (S)-malate  (intracellular)
   Genes: MetaCyc_GHMD_47_MONOMER or MetaCyc_GHMD_278_MONOMER

7. 1,2-Ethanediol:NAD+ oxidoreductase, EC 1.1.1.77
   H(+) + NADH(2-) + glycolaldehyde <=> ethylene glycol + NAD(+)  (intracellular)
   Genes: fucO [Olsu_1397] or MetaCyc_GHMD_1431_MONOMER

8. glycine synthase, EC 1.4.4.2, 1.8.1.4, 2.1.2.10
   glycine + (6S)-5,6,7,8-tetrahydrofolate + NAD(+) <=> NADH(2-) + CO(2) + NH4(+) + (6R)-5,10-methylenetetrahydrofolate  (intracellular)
   Genes: OLSU_RS04695 [Olsu_0937]

9. 5,10-Methylenetetrahydrofolate:glycine hydroxymethyltransferase, EC 2.1.2.1
   (6R)-5,10-methylenetetrahydrofolate + H2O + glycine <=> L-serine + (6S)-5,6,7,8-tetrahydrofolate  (intracellular)
   Genes: OLSU_RS04695 [Olsu_0937]

10. 10-Formyltetrahydrofolate amidohydrolase, EC 3.5.1.10
   H2O + 10-formyltetrahydrofolate(2-) <=> H(+) + formate + (6S)-5,6,7,8-tetrahydrofolate  (intracellular)

11. N-Formyl-L-methionine amidohydrolase, EC 3.5.1.31
   H2O + N-formyl-L-methioninate <=> formate + L-methionine zwitterion  (intracellular)
   Genes: MetaCyc_GHMD_361_MONOMER

12. L-Glutamate:ammonia ligase (ADP-forming), EC 6.3.1.2
   H(+) + L-glutamine zwitterion + ADP + phosphate <=> NH4(+) + ATP + L-glutamate  (intracellular)
   Genes: OLSU_RS06680 [Olsu_1333] or OLSU_RS06750 [Olsu_1347] or MetaCyc_GHMD_1367_MONOMER or MetaCyc_GHMD_1381_MONOMER

13. ATP:(R)-glycerate 3-phosphotransferase, EC 2.7.1.31
   H(+) + 3-phospho-D-glycerate + ADP <=> D-glycerate + ATP  (intracellular)
   Genes: OLSU_RS06825 [Olsu_1363] or MetaCyc_GHMD_1397_MONOMER

14. 4-hydroxy-2-oxoglutarate glyoxylate-lyase (pyruvate-forming), EC 4.1.1.3, 4.1.2.14, 4.1.3.16
   pyruvate + glyoxylate <=> 4-hydroxy-2-oxoglutarate(2-)  (intracellular)
   Genes: OLSU_RS00075 [Olsu_0011]

15. 2-Phosphoglycolate phosphohydrolase, EC 3.1.3.18
   H2O + 2-phosphonatoglycolate(3-) <=> glycolate + phosphate  (intracellular)
   Genes: OLSU_RS03550 [Olsu_0718] or OLSU_RS06875 [Olsu_1374]

16. (3R)-3-Hydroxybutanoyl-CoA hydro-lyase, EC 1.1.1.36, 4.2.1.55
   H2O + crotonoyl-CoA(4-) <=> (R)-3-hydroxybutanoyl-CoA(4-)  (intracellular)

17. hydrogen-peroxide:hydrogen-peroxide oxidoreductase, EC 1.11.1.21, 1.11.1.6
   2 H2O + dioxygen <=> 2 hydrogen peroxide  (intracellular)

Genes: acnA, MetaCyc_GHMD_874_MONOMER, OLSU_RS02830, MetaCyc_GHMD_583_MONOMER, OLSU_RS02585, OLSU_RS06680, OLSU_RS06750, MetaCyc_GHMD_1367_MONOMER, MetaCyc_GHMD_1381_MONOMER, OLSU_RS06825, MetaCyc_GHMD_1397_MONOMER, OLSU_RS00075, fucO, MetaCyc_GHMD_1431_MONOMER, OLSU_RS03550, OLSU_RS06875, OLSU_RS04695, MetaCyc_GHMD_47_MONOMER, MetaCyc_GHMD_278_MONOMER, MetaCyc_GHMD_361_MONOMER

Subsystem: Glyoxylate and dicarboxylate metabolism